AGORA2 Escherichia coli 97 0003: Valine, leucine, and isoleucine metabolism
Organism: Escherichia coli 97 0003
32 reactions and 35 genes.

1. acyl-CoA dehydrogenase (Isobutiryl-CoA), EC 1.3.8.1
   2 isobutyryl-CoA(4-) + O2 => 2 2-Methylprop-2-enoyl-CoA + 2 H2O  (cytosol)
   Genes: EC970003_RS21615

2. (2S)-alpha-Leucine 2,3-aminomutase
   L-leucine <=> (3R)-beta-Leucine  (cytosol)
   Genes: EC970003_RS10035

3. dihydroxy-acid dehydratase (2,3-dihydroxy-3-methylbutanoate), EC 4.2.1.9
   (R)-2,3-Dihydroxy-3-methylbutanoate => 3-methyl-2-oxobutanoate + H2O  (cytosol)
   Genes: 1005416.3.4646.peg

4. 3-methyl-2-oxobutanoate synthase, EC 2.3.3.13, 4.1.3.12
   3-Carboxy-3-hydroxy-4-methylpentanoate + CoA + H+ <=> 3-methyl-2-oxobutanoate + Acetyl-CoA + H2O  (cytosol)
   Genes: 1005416.3.270.peg

5. Valine Transaminase, EC 2.6.1.42, 2.6.1.6
   2-Oxoglutarate + L-valine <=> 3-methyl-2-oxobutanoate + L-glutamate  (cytosol)
   Genes: 1005416.3.4645_18.peg

6. Valine-pyruvate aminotransferase, reversible, EC 2.6.1.66
   Pyruvate + L-valine <=> 3-methyl-2-oxobutanoate + L-alanine  (cytosol)
   Genes: 1005416.3.4409.peg

7. Isoleucine Transaminase, EC 2.6.1.42
   2-Oxoglutarate + L-isoleucine <=> 3-methyl-2-oxopentanoate + L-glutamate  (cytosol)
   Genes: 1005416.3.4645_18.peg

8. 2-oxoisovalerate dehydrogenase (acylating; 3-methyl-2-oxopentanoate), EC 1.2.1.25
   3-methyl-2-oxopentanoate + CoA + NAD+ => 2-methylbutanoyl-CoA(4-) + CO2 + NADH  (cytosol)

9. (S)-2-methylbutanoyl-CoA:oxygen 2,3-oxidoreductase, EC 1.3.8.1
   2 2-methylbutanoyl-CoA(4-) + O2 => 2 2-methylcrotonoyl-CoA(4-) + 2 H2O  (cytosol)
   Genes: EC970003_RS21615

10. Leucine Transaminase, EC 2.6.1.42, 2.6.1.6, 2.6.1.67
   2-Oxoglutarate + L-leucine <=> 4-methyl-2-oxopentanoate + L-glutamate  (cytosol)
   Genes: 1005416.3.4645_18.peg

11. 2-oxoisovalerate dehydrogenase (acylating; 4-methyl-2-oxopentaoate), EC 1.2.1.25
   4-methyl-2-oxopentanoate + CoA + NAD+ <=> CO2 + Isovaleryl-CoA + NADH  (cytosol)

12. 3 hydroxyisobutyrate dehydrogenase, EC 1.1.1.31
   3-hydroxy-2-methylpropanoate + NAD+ => 2-methyl-3-oxopropanoate + H+ + NADH  (cytosol)
   Genes: EC970003_RS02325 or EC970003_RS09675

13. (2R,3S)-3-methylmalate:NAD+ oxidoreductase
   D-erythro-3-Methylmalate + NAD+ => 2-Oxobutanoate + CO2 + NADH  (cytosol)
   Genes: 1005416.3.269.peg

14. (S)-2-Aceto-2-hydroxybutanoate pyruvate-lyase (carboxylating), EC 2.2.1.6
   2-Oxobutanoate + Hydroxy ethyl Thiamin diphosphate <=> (S)-2-Aceto-2-hydroxybutanoate + Thiamine diphosphate  (cytosol)
   Genes: 1005416.3.274_6.peg or 1005416.3.275_7.peg or 1005416.3.4551_7.peg or 1005416.3.4552_6.peg or 1005416.3.4643_6.peg or 1005416.3.4644_7.peg

15. (S)-2-Aceto-2-hydroxybutanoate isomerase, EC 1.1.1.86, 5.4.99.3
   (S)-2-Aceto-2-hydroxybutanoate <=> (R)-3-Hydroxy-3-methyl-2-oxopentanoate  (cytosol)
   Genes: (WP_001301798.1 or EC970003_RS02670) or (EC970003_RS02670 or WP_001301798.1)

16. (R)-2,3-Dihydroxy-3-methylpentanoate:NADP+ oxidoreductase, EC 1.1.1.86
   (R)-2,3-Dihydroxy-3-methylpentanoate + NADP+ <=> (R)-3-Hydroxy-3-methyl-2-oxopentanoate + H+ + NADPH  (cytosol)
   Genes: (EC970003_RS02670 or WP_001301798.1) or (WP_001301798.1 or EC970003_RS02670)

17. ketol-acid reductoisomerase (2-Acetolactate), EC 1.1.1.86
   (S)-2-Aceto-2-hydroxybutanoate + H+ + NADPH <=> (R)-2,3-Dihydroxy-3-methylpentanoate + NADP+  (cytosol)
   Genes: 1005416.3.4649.peg

18. Dihydroxy-acid dehydratase (2,3-dihydroxy-3-methylpentanoate), EC 4.2.1.9
   (R)-2,3-Dihydroxy-3-methylpentanoate => 3-methyl-2-oxopentanoate + H2O  (cytosol)
   Genes: 1005416.3.4646.peg

19. pyruvatethiamin diphosphate acetaldehydetransferase, EC 2.2.1.6
   H+ + Pyruvate + Thiamine diphosphate => CO2 + Hydroxy ethyl Thiamin diphosphate  (cytosol)
   Genes: ((WP_001301948.1 or EC970003_RS03125 or EC970003_RS22430 or EC970003_RS02695) and (EC970003_RS03120 or EC970003_RS22435 or EC970003_RS02700)) or (EC970003_RS22265 or WP_000003820.1) or (WP_000751612.1 or WP_000168421.1)

20. 2-Acetolactate pyruvate-lyase (carboxylating), EC 2.2.1.6
   (S)-2-Acetolactate + Thiamine diphosphate <=> Hydroxy ethyl Thiamin diphosphate + Pyruvate  (cytosol)
   Genes: 1005416.3.274_6.peg or 1005416.3.275_7.peg or 1005416.3.4551_7.peg or 1005416.3.4552_6.peg or 1005416.3.4643_6.peg or 1005416.3.4644_7.peg

21. acetolactate synthase, EC 2.2.1.6
   H+ + 2 Pyruvate => (S)-2-Acetolactate + CO2  (cytosol)
   Genes: WP_000168421.1 or WP_000751612.1

22. (S)-2-Acetolactate isomerase, EC 5.4.99.3, 1.1.1.86
   (S)-2-Acetolactate <=> 2-Oxo-3-hydroxyisovalerate  (cytosol)
   Genes: 1005416.3.4649.peg

23. ketol-acid reductoisomerase (2,3-dihydroxy-3-methylbutanoate), EC 1.1.1.86
   (R)-2,3-Dihydroxy-3-methylbutanoate + NADP+ <=> 2-Oxo-3-hydroxyisovalerate + H+ + NADPH  (cytosol)
   Genes: 1005416.3.4649.peg

24. ketol-acid reductoisomerase (2,3-dihydroxy-3-methylbutanoate), EC 1.1.1.86
   (R)-2,3-Dihydroxy-3-methylbutanoate + NADP+ <=> (S)-2-Acetolactate + H+ + NADPH  (cytosol)
   Genes: 1005416.3.4649.peg

25. Lipoamide synthase, EC 1.2.4.1
   S-Acetyldihydrolipoamide + Thiamine diphosphate => Hydroxy ethyl Thiamin diphosphate + lipoamide  (cytosol)
   Genes: WP_000003820.1 or EC970003_RS22265

26. 3-isopropylmalate dehydrogenase (EC 1.1.1.85)
   3-Carboxy-2-hydroxy-4-methylpentanoate + NAD+ <=> 3-Carboxy-4-methyl-2-oxopentanoate + H+ + NADH  (cytosol)
   Genes: 1005416.3.269.peg

27. 2-Oxo-4-methyl-3-carboxypentanoate decarboxylation, EC 1.1.1.85
   3-Carboxy-4-methyl-2-oxopentanoate + H+ => 4-methyl-2-oxopentanoate + CO2  (cytosol)

28. 3-isopropylmalate dehydratase, EC 4.2.1.33
   3-Carboxy-2-hydroxy-4-methylpentanoate <=> 2-Isopropylmaleate + H2O  (cytosol)
   Genes: 1005416.3.267_16.peg or 1005416.3.268_15.peg

29. 2-isopropylmalate hydratase, EC 4.2.1.33
   2-Isopropylmaleate + H2O <=> 3-Carboxy-3-hydroxy-4-methylpentanoate  (cytosol)
   Genes: 1005416.3.267_16.peg or 1005416.3.268_15.peg

30. 2-Methylacetyl-CoA thiolase, EC 2.3.1.16
   2-methylacetoacetyl-CoA(4-) + CoA => Acetyl-CoA + Propanoyl-CoA  (cytosol)
   Genes: EC970003_RS09670 or EC970003_RS02330

31. Methylmalonyl Coenzyme A Decarboxylase, EC 4.1.1.9
   H+ + (S)-methylmalonyl-CoA(5-) => CO2 + Propanoyl-CoA  (cytosol)
   Genes: EC970003_RS06815 or WP_000122080.1

32. (2R,3S)-2-methylmalyl-CoA hydro-lyase (2-methylfumaryl-CoA-forming)
   L-erythro-3-Methylmalyl-CoA <=> H2O + H+ + Mesaconyl-CoA  (cytosol)
   Genes: EC970003_RS02325 or EC970003_RS09675

Genes: EC970003_RS02670, WP_001301798.1, 1005416.3.270.peg, 1005416.3.274_6.peg, 1005416.3.275_7.peg, 1005416.3.4551_7.peg, 1005416.3.4552_6.peg, 1005416.3.4643_6.peg, 1005416.3.4644_7.peg, WP_000168421.1, WP_000751612.1, WP_001301948.1, EC970003_RS03125, EC970003_RS22430, EC970003_RS02695, EC970003_RS03120, EC970003_RS22435, EC970003_RS02700, EC970003_RS22265, WP_000003820.1, EC970003_RS21615, 1005416.3.4649.peg, EC970003_RS10035, 1005416.3.4646.peg, EC970003_RS02325, EC970003_RS09675, 1005416.3.4645_18.peg, 1005416.3.269.peg, 1005416.3.267_16.peg, 1005416.3.268_15.peg, EC970003_RS09670, EC970003_RS02330, EC970003_RS06815, WP_000122080.1, 1005416.3.4409.peg